Pathway: Tyrosine metabolism - Actinoalloteichus sp. AHMU CJ021
KEGG pathway acta00350
Organism: Actinoalloteichus sp. AHMU CJ021 (Prokaryotes > Bacteria > Actinomycetota > Actinoalloteichus)
Derived from the reference map by orthology, which does not show that the pathway is active here.
Only part of this genome's gene assignments is listed here.
Class: Metabolism > Amino acid metabolism

Reactions:
* L-Tyrosine <=> 3-(4-Hydroxyphenyl)pyruvate. L-Tyrosine + 2-Oxoglutarate <=> 3-(4-Hydroxyphenyl)pyruvate + L-Glutamate (R00734, EC 2.6.1.1, 2.6.1.9). Catalysed by aspartate aminotransferase: C1701_13165; histidinol-phosphate aminotransferase: hisC (C1701_10055), C1701_20275.
* 3-(4-Hydroxyphenyl)pyruvate => Homogentisate. 3-(4-Hydroxyphenyl)pyruvate + Oxygen <=> Homogentisate + CO2 (R02521, EC 1.13.11.27). Catalysed by 4-hydroxyphenylpyruvate dioxygenase: hppD (C1701_07865).
* 4-Fumarylacetoacetate => Acetoacetate + Fumarate. Acetoacetate + Fumarate <=> 4-Fumarylacetoacetate + H2O (R01364, EC 3.7.1.2). Catalysed by fumarylacetoacetase: fahA (C1701_10370).
* Tyramine => 4-Hydroxyphenylacetaldehyde. Tyramine + H2O + Oxygen <=> 4-Hydroxyphenylacetaldehyde + Ammonia + Hydrogen peroxide (R02382, EC 1.4.3.4). Catalysed by monoamine oxidase: C1701_01860.
* Maleylpyruvate <=> 3-Fumarylpyruvate (R03868, EC 5.2.1.4). Catalysed by maleylpyruvate isomerase: C1701_04150.
* Succinate semialdehyde => Succinate. Succinate semialdehyde + NAD+ + H2O <=> Succinate + NADH + H+ (R00713, EC 1.2.1.16). Catalysed by succinate-semialdehyde dehydrogenase / glutarate-semialdehyde dehydrogenase: C1701_22200.
* Succinate semialdehyde => Succinate. Succinate semialdehyde + NADP+ + H2O <=> Succinate + NADPH + H+ (R00714, EC 1.2.1.16, 1.2.1.79). Catalysed by succinate-semialdehyde dehydrogenase / glutarate-semialdehyde dehydrogenase: C1701_22200.
* Dopamine => 3,4-Dihydroxyphenylacetaldehyde. Dopamine + H2O + Oxygen <=> 3,4-Dihydroxyphenylacetaldehyde + Ammonia + Hydrogen peroxide (R04300, EC 1.4.3.4). Catalysed by monoamine oxidase: C1701_01860.
* 3-Methoxytyramine => 3-Methoxy-4-hydroxyphenylacetaldehyde. 3-Methoxytyramine + H2O + Oxygen <=> 3-Methoxy-4-hydroxyphenylacetaldehyde + Hydrogen peroxide + Ammonia (R04890, EC 1.4.3.4). Catalysed by monoamine oxidase: C1701_01860.
* L-Noradrenaline => 3,4-Dihydroxymandelaldehyde. L-Noradrenaline + H2O + Oxygen <=> 3,4-Dihydroxymandelaldehyde + Ammonia + Hydrogen peroxide (R02532, EC 1.4.3.4). Catalysed by monoamine oxidase: C1701_01860.
* L-Normetanephrine => 3-Methoxy-4-hydroxyphenylglycolaldehyde. L-Normetanephrine + H2O + Oxygen <=> 3-Methoxy-4-hydroxyphenylglycolaldehyde + Ammonia + Hydrogen peroxide (R04893, EC 1.4.3.4). Catalysed by monoamine oxidase: C1701_01860.
* L-Adrenaline => 3,4-Dihydroxymandelaldehyde. L-Adrenaline + H2O + Oxygen <=> 3,4-Dihydroxymandelaldehyde + Methylamine + Hydrogen peroxide (R02919, EC 1.4.3.4). Catalysed by monoamine oxidase: C1701_01860.
* L-Metanephrine => 3-Methoxy-4-hydroxyphenylglycolaldehyde. L-Metanephrine + H2O + Oxygen <=> 3-Methoxy-4-hydroxyphenylglycolaldehyde + Hydrogen peroxide + Methylamine (R04894, EC 1.4.3.4). Catalysed by monoamine oxidase: C1701_01860.
* 3,4-Dihydroxyphenylethyleneglycol <=> 3,4-Dihydroxymandelaldehyde. 3,4-Dihydroxyphenylethyleneglycol + NAD+ <=> 3,4-Dihydroxymandelaldehyde + NADH + H+ (R04880, EC 1.1.1.1). Catalysed by S-(hydroxymethyl)glutathione dehydrogenase / alcohol dehydrogenase: C1701_01310; alcohol dehydrogenase, propanol-preferring: C1701_04180.
